Pathway: Pyrimidine metabolism - Arthrobacter sp. 7749
KEGG pathway artq00240
Organism: Arthrobacter sp. 7749 (Prokaryotes > Bacteria > Actinomycetota > Arthrobacter)
Derived from the reference map by orthology, which does not show that the pathway is active here.
Class: Metabolism > Nucleotide metabolism

Pyrimidine deoxyribonucleotide biosynthesis, UDP => dTTP (module M00938, complete in this genome)
1) UDP => dUDP. dUDP + Thioredoxin disulfide + H2O <=> Thioredoxin + UDP (R02018, EC 1.17.4.1). Catalysed by ribonucleoside-diphosphate reductase alpha chain: CGQ24_09240; ribonucleoside-diphosphate reductase beta chain: nrdF (CGQ24_09245).
2) dUDP <=> dUTP. ATP + dUDP <=> ADP + dUTP (R02331, EC 2.7.4.6). Catalysed by nucleoside-diphosphate kinase: CGQ24_09135.
3) dUTP => dUMP. dUTP + H2O <=> dUMP + Diphosphate (R02100, EC 3.6.1.23). Catalysed by dUTP diphosphatase: CGQ24_08060.
4) dUMP => dTMP. dUMP + 5,10-Methylenetetrahydrofolate <=> Dihydrofolate + dTMP (R02101, EC 2.1.1.45). Catalysed by thymidylate synthase: CGQ24_06410.
5) dTMP => dTDP. ATP + dTMP <=> ADP + dTDP (R02094, EC 2.7.4.9). Catalysed by dTMP kinase: CGQ24_16975, CGQ24_17635.
6) dTDP <=> dTTP. ATP + dTDP <=> ADP + dTTP (R02093, EC 2.7.4.6). Catalysed by nucleoside-diphosphate kinase: CGQ24_09135.

Pyrimidine ribonucleotide biosynthesis, UMP => UDP/UTP,CDP/CTP (module M00052, complete in this genome)
1) UMP <=> UDP. ATP + UMP <=> ADP + UDP (R00158, EC 2.7.4.22). Catalysed by uridylate kinase: CGQ24_14400.
2) UDP <=> UTP. ATP + UDP <=> ADP + UTP (R00156, EC 2.7.4.6). Catalysed by nucleoside-diphosphate kinase: CGQ24_09135.
3) UTP => CTP. ATP + UTP + Ammonia <=> ADP + Orthophosphate + CTP (R00571, EC 6.3.4.2). Catalysed by CTP synthase: CGQ24_07095. Alternatively: ATP + UTP + L-Glutamine + H2O <=> ADP + Orthophosphate + CTP + L-Glutamate (R00573, EC 6.3.4.2). Catalysed by CTP synthase: CGQ24_07095.
4) CTP <=> CDP. ATP + CDP <=> ADP + CTP (R00570, EC 2.7.4.6). Catalysed by nucleoside-diphosphate kinase: CGQ24_09135.

Deoxyribonucleotide biosynthesis, ADP/GDP/CDP/UDP => dATP/dGTP/dCTP/dUTP (module M00053, complete in this genome)
1) ADP => dADP. dADP + Thioredoxin disulfide + H2O <=> Thioredoxin + ADP (R02017, EC 1.17.4.1). Catalysed by ribonucleoside-diphosphate reductase alpha chain: CGQ24_09240; ribonucleoside-diphosphate reductase beta chain: nrdF.
2) dADP => dATP. ATP + dADP <=> ADP + dATP (R01137, EC 2.7.4.6). Catalysed by nucleoside-diphosphate kinase: CGQ24_09135.
3) New starting compound: GDP => dGDP. dGDP + Thioredoxin disulfide + H2O <=> GDP + Thioredoxin (R02019, EC 1.17.4.1). Catalysed by ribonucleoside-diphosphate reductase alpha chain: CGQ24_09240; ribonucleoside-diphosphate reductase beta chain: nrdF.
4) dGDP => dGTP. ATP + dGDP <=> ADP + dGTP (R01857, EC 2.7.4.6). Catalysed by nucleoside-diphosphate kinase: CGQ24_09135.
5) New starting compound: CDP => dCDP. dCDP + Thioredoxin disulfide + H2O <=> Thioredoxin + CDP (R02024, EC 1.17.4.1). Catalysed by ribonucleoside-diphosphate reductase alpha chain: CGQ24_09240; ribonucleoside-diphosphate reductase beta chain: nrdF.
6) dCDP <=> dCTP. ATP + dCDP <=> ADP + dCTP (R02326, EC 2.7.4.6). Catalysed by nucleoside-diphosphate kinase: CGQ24_09135.
7) New starting compound: UDP => dUDP. Reaction R02018 (CGQ24_09240, nrdF), as in step 1 of module M00938.
8) dUDP <=> dUTP. Reaction R02331 (CGQ24_09135), as in step 2 of module M00938.

De novo pyrimidine biosynthesis, glutamine (+ PRPP) => UMP (module M00051, partly present)
1) L-Glutamine => Carbamoyl phosphate. 2 ATP + L-Glutamine + HCO3- + H2O <=> 2 ADP + Orthophosphate + L-Glutamate + Carbamoyl phosphate (R00575, EC 6.3.5.5). Catalysed by carbamoyl-phosphate synthase large subunit: carB (CGQ24_09785); carbamoyl-phosphate synthase small subunit: CGQ24_09780.
2) Carbamoyl phosphate => N-Carbamoyl-L-aspartate. Carbamoyl phosphate + L-Aspartate <=> Orthophosphate + N-Carbamoyl-L-aspartate (R01397, EC 2.1.3.2). Catalysed by aspartate carbamoyltransferase catalytic subunit: CGQ24_09765.
3) N-Carbamoyl-L-aspartate <=> (S)-Dihydroorotate. (S)-Dihydroorotate + H2O <=> N-Carbamoyl-L-aspartate (R01993, EC 3.5.2.3). Catalysed by dihydroorotase: CGQ24_09770.
4) (S)-Dihydroorotate <=> Orotate. (S)-Dihydroorotate + Quinone <=> Orotate + Hydroquinone (R01868, EC 1.3.5.2). Catalysed by dihydroorotate dehydrogenase: CGQ24_10035.
5) Orotate + 5-Phospho-alpha-D-ribose 1-diphosphate <=> Orotidine 5'-phosphate. Orotidine 5'-phosphate + Diphosphate <=> Orotate + 5-Phospho-alpha-D-ribose 1-diphosphate (R01870, EC 2.4.2.10). Catalysed by orotate phosphoribosyltransferase: CGQ24_18220.
6) Orotidine 5'-phosphate => UMP. Orotidine 5'-phosphate <=> UMP + CO2 (R00965, EC 4.1.1.23). Catalysed by orotidine-5'-phosphate decarboxylase: pyrF (CGQ24_09790).

Further reactions
3-Ureidopropionate => beta-Alanine. 3-Ureidopropionate + H2O <=> beta-Alanine + CO2 + Ammonia (R00905, EC 3.5.1.6). Catalysed by beta-ureidopropionase / N-carbamoyl-L-amino-acid hydrolase: CGQ24_02045, CGQ24_04405, CGQ24_14630.
(R)-3-Ureidoisobutyrate => (R)-3-Amino-2-methylpropanoate. (R)-3-Ureidoisobutyrate + H2O <=> (R)-3-Amino-2-methylpropanoate + CO2 + Ammonia (R04666, EC 3.5.1.6). Catalysed by beta-ureidopropionase / N-carbamoyl-L-amino-acid hydrolase: CGQ24_02045, CGQ24_04405, CGQ24_14630.
3-Oxopropanoate => 3-Hydroxypropanoate. 3-Hydroxypropanoate + NADP+ <=> 3-Oxopropanoate + NADPH + H+ (R09289, EC 1.1.1.-). Catalysed by 3-hydroxypropanoate dehydrogenase: CGQ24_17480.
Uracil => UMP. UMP + Diphosphate <=> Uracil + 5-Phospho-alpha-D-ribose 1-diphosphate (R00966, EC 2.4.2.9). Catalysed by uracil phosphoribosyltransferase: CGQ24_17230; pyrimidine operon attenuation protein / uracil phosphoribosyltransferase: CGQ24_09760.
UMP => Uridine. UMP + H2O <=> Uridine + Orthophosphate (R00963, EC 3.1.3.5). Catalysed by 5'-nucleotidase: CGQ24_18080.
Uridine => Uracil. Uridine + H2O <=> Uracil + D-Ribose (R01080, EC 3.2.2.3). Catalysed by inosine/uridine nucleosidase: rihB (CGQ24_16765).
dUMP => dUDP. ATP + dUMP <=> ADP + dUDP (R02098, EC 2.7.4.9). Catalysed by dTMP kinase: CGQ24_16975, CGQ24_17635.
dUMP => Deoxyuridine. dUMP + H2O <=> Deoxyuridine + Orthophosphate (R02102, EC 3.1.3.5). Catalysed by 5'-nucleotidase: CGQ24_18080.
Deoxyuridine => dUMP. ATP + Deoxyuridine <=> ADP + dUMP (R02099, EC 2.7.1.21). Catalysed by thymidine kinase: CGQ24_18025.
Deoxyuridine <=> Uracil. Deoxyuridine + Orthophosphate <=> Uracil + 2-Deoxy-D-ribose 1-phosphate (R02484, EC 2.4.2.4). Catalysed by thymidine phosphorylase: CGQ24_15460.
dTMP => Thymidine. dTMP + H2O <=> Thymidine + Orthophosphate (R01569, EC 3.1.3.5). Catalysed by 5'-nucleotidase: CGQ24_18080.
Thymidine => dTMP. ATP + Thymidine <=> ADP + dTMP (R01567, EC 2.7.1.21). Catalysed by thymidine kinase: CGQ24_18025.
Thymidine <=> Thymine + 2-Deoxy-D-ribose 1-phosphate. Thymidine + Orthophosphate <=> Thymine + 2-Deoxy-D-ribose 1-phosphate (R01570, EC 2.4.2.4). Catalysed by thymidine phosphorylase: CGQ24_15460.
dTTP => dTMP. dTTP + H2O <=> dTMP + Diphosphate (R11323, EC 3.6.1.-). Catalysed by nucleoside triphosphate pyrophosphatase: CGQ24_14975.
UTP => UMP. UTP + H2O <=> UMP + Diphosphate (R00662, EC 3.6.1.-). Catalysed by nucleoside triphosphate pyrophosphatase: CGQ24_14975.
CTP => CMP. CTP + H2O <=> CMP + Diphosphate (R00515, EC 3.6.1.-). Catalysed by nucleoside triphosphate pyrophosphatase: CGQ24_14975.
Cytosine => Uracil. Cytosine + H2O <=> Uracil + Ammonia (R00974, EC 3.5.4.1). Catalysed by cytosine/creatinine deaminase: CGQ24_16390.
CMP => Cytidine. CMP + H2O <=> Cytidine + Orthophosphate (R00511, EC 3.1.3.5). Catalysed by 5'-nucleotidase: CGQ24_18080.
CMP <=> CDP. ATP + CMP <=> ADP + CDP (R00512, EC 2.7.4.25). Catalysed by CMP/dCMP kinase: cmk (CGQ24_07215).
dCMP => Deoxycytidine. dCMP + H2O <=> Deoxycytidine + Orthophosphate (R01664, EC 3.1.3.5). Catalysed by 5'-nucleotidase: CGQ24_18080.
dCMP <=> dCDP. ATP + dCMP <=> ADP + dCDP (R01665, EC 2.7.4.25). Catalysed by CMP/dCMP kinase: cmk.
2'-Deoxy-5-hydroxymethylcytidine-5'-diphosphate => 2'-Deoxy-5-hydroxymethylcytidine-5'-triphosphate. 2'-Deoxy-5-hydroxymethylcytidine-5'-diphosphate + ATP <=> 2'-Deoxy-5-hydroxymethylcytidine-5'-triphosphate + ADP (R00139, EC 2.7.4.6). Catalysed by nucleoside-diphosphate kinase: CGQ24_09135.
Deoxycytidine => Deoxyuridine. Deoxycytidine + H2O <=> Deoxyuridine + Ammonia (R02485, EC 3.5.4.5). Catalysed by cytidine deaminase: CGQ24_04835, CGQ24_15465.
dCTP => dUTP. dCTP + H2O <=> dUTP + Ammonia (R02325, EC 3.5.4.13). Catalysed by dCTP deaminase: CGQ24_05285.
Cytidine => Uridine. Cytidine + H2O <=> Uridine + Ammonia (R01878, EC 3.5.4.5). Catalysed by cytidine deaminase: CGQ24_04835, CGQ24_15465.
5-Methylcytosine => Thymine. 5-Methylcytosine + H2O <=> Thymine + Ammonia (R01411, EC 3.5.4.1). Catalysed by cytosine/creatinine deaminase: CGQ24_16390.

Modules complete in this genome
Pyrimidine ribonucleotide biosynthesis, UMP => UDP/UTP,CDP/CTP (M00052)
Deoxyribonucleotide biosynthesis, ADP/GDP/CDP/UDP => dATP/dGTP/dCTP/dUTP (M00053)
Pyrimidine deoxyribonucleotide biosynthesis, UDP => dTTP (M00938)
